A KEGG organism pathway
Organism: Delftia lacustris (Prokaryotes > Bacteria > Betaproteobacteria > Delftia)
The steps and any description are KEGG's general ones. This genome's genes are matched to them by orthology.

Reaction sequence 1:
1) Sulfate => Adenylyl sulfate. ATP + Sulfate <=> Diphosphate + Adenylyl sulfate (R00529, EC 2.7.7.4). Catalysed by sulfate adenylyltransferase subunit 1: I6G47_01165; sulfate adenylyltransferase subunit 2: cysD (I6G47_01170).
2) Adenylyl sulfate => 3'-Phosphoadenylyl sulfate. ATP + Adenylyl sulfate <=> ADP + 3'-Phosphoadenylyl sulfate (R00509, EC 2.7.1.25). Catalysed by adenylylsulfate kinase: cysC (I6G47_07380).
3) 3'-Phosphoadenylyl sulfate => Sulfite. Thioredoxin + 3'-Phosphoadenylyl sulfate <=> Thioredoxin disulfide + Sulfite + Adenosine 3',5'-bisphosphate (R02021, EC 1.8.4.8). Catalysed by phosphoadenosine phosphosulfate reductase: I6G47_01175.
4) Sulfite => Hydrogen sulfide. Hydrogen sulfide + 3 NADP+ + 3 H2O <=> Sulfite + 3 NADPH + 3 H+ (R00858, EC 1.8.1.2). Catalysed by sulfite reductase (NADPH) flavoprotein alpha-component: I6G47_24675, I6G47_30770; sulfite reductase (NADPH) hemoprotein beta-component: I6G47_01185.

Further reactions:
Thiosulfate => Tetrathionate. 2 Thiosulfate + 2 Ferricytochrome c <=> Tetrathionate + 2 Ferrocytochrome c (R00029, EC 1.8.2.2). Catalysed by thiosulfate dehydrogenase: I6G47_03205, I6G47_11715.
Hydrogen sulfide => L-Cysteine. O-Acetyl-L-serine + Hydrogen sulfide <=> L-Cysteine + Acetate (R00897, EC 2.5.1.47). Catalysed by cysteine synthase: cysK (I6G47_17440), I6G47_30235.
Links Tetrathionate and Thiosulfate. Tetrathionate + 2 e- <=> 2 Thiosulfate (R10150). Catalysed by tetrathionate reductase subunit A: ttrA (I6G47_03145); tetrathionate reductase subunit B: I6G47_03155; tetrathionate reductase subunit C: nrfD (I6G47_03150).

This pathway is Sulfur cycle - Delftia lacustris.
KEGG pathway dla01320
Class: Pathway map

Modules complete in this genome:
Cysteine biosynthesis, serine => cysteine (M00021)
Assimilatory sulfate reduction, sulfate => H2S (M00176)
